Pathway: Microbial metabolism in diverse environments - Aminobacter sp. MSH1 (part 2 of 3)
KEGG pathway amih01120
Organism: Aminobacter sp. MSH1 (Prokaryotes > Bacteria > Alphaproteobacteria > Aminobacter)
The steps and any description are KEGG's general ones. This genome's genes are matched to them by orthology.

Further reactions
* Glutaryl-CoA <=> Crotonoyl-CoA. Glutaryl-CoA + Electron-transferring flavoprotein <=> Crotonoyl-CoA + Reduced electron-transferring flavoprotein + CO2 (R02488, EC 1.3.8.6). Catalysed by glutaryl-CoA dehydrogenase: acdA_2 (CO731_04098).
* L-2-Aminoadipate 6-semialdehyde <=> L-2-Aminoadipate (R13037). Catalysed by L-aminoadipate-semialdehyde dehydrogenase: gabD_1 (CO731_01051).
* trans-Cinnamate <=> cis-3-(3-Carboxyethenyl)-3,5-cyclohexadiene-1,2-diol. trans-Cinnamate + Oxygen + NADH + H+ <=> cis-3-(3-Carboxyethenyl)-3,5-cyclohexadiene-1,2-diol + NAD+ (R06783, EC 1.14.12.19). Catalysed by 3-phenylpropionate/trans-cinnamate dioxygenase ferredoxin reductase component: thcD_1 (CO731_00487), andAa (CO731_02242); 3-phenylpropionate/trans-cinnamate dioxygenase ferredoxin component: nagAb (CO731_01987), ndoA (CO731_02243).
* p-Tolualdehyde <=> Toluate. p-Tolualdehyde + NADP+ + H2O <=> Toluate + NADPH + H+ (R05289, EC 1.2.1.28). Catalysed by benzaldehyde dehydrogenase (NAD): xylC (CO731_00658).
* 2-Methylbenzaldehyde <=> o-Toluate. 2-Methylbenzaldehyde + NADP+ + H2O <=> o-Toluate + NADPH + H+ (R05663, EC 1.2.1.28). Catalysed by benzaldehyde dehydrogenase (NAD): xylC.
* 3-Methylbenzaldehyde <=> m-Methylbenzoate. 3-Methylbenzaldehyde + NADP+ + H2O <=> m-Methylbenzoate + NADPH + H+ (R05664, EC 1.2.1.28). Catalysed by benzaldehyde dehydrogenase (NAD): xylC.
* Phenylacetic acid <=> Phenylacetyl-CoA. ATP + Phenylacetic acid + CoA <=> AMP + Diphosphate + Phenylacetyl-CoA (R02539, EC 6.2.1.30). Catalysed by phenylacetate-CoA ligase: CO731_03997.
* Phenylacetyl-CoA <=> 2-(1,2-Epoxy-1,2-dihydrophenyl)acetyl-CoA. Phenylacetyl-CoA + Oxygen + NADPH + H+ <=> 2-(1,2-Epoxy-1,2-dihydrophenyl)acetyl-CoA + H2O + NADP+ (R09838, EC 1.14.13.149). Catalysed by ring-1,2-phenylacetyl-CoA epoxidase subunit PaaE: paaE (CO731_03519).
* 5-Carboxy-2-pentenoyl-CoA <=> (3S)-3-Hydroxyadipyl-CoA. 5-Carboxy-2-pentenoyl-CoA + H2O <=> (3S)-3-Hydroxyadipyl-CoA (R06942, EC 4.2.1.17). Catalysed by enoyl-CoA hydratase: echA8_2; 3-hydroxyacyl-CoA dehydrogenase / enoyl-CoA hydratase / 3-hydroxybutyryl-CoA epimerase: fadJ.
* (3S)-3-Hydroxyadipyl-CoA <=> 3-Oxoadipyl-CoA. (3S)-3-Hydroxyadipyl-CoA + NAD+ <=> 3-Oxoadipyl-CoA + NADH + H+ (R06941, EC 1.1.1.157, 1.1.1.35). Catalysed by 3-hydroxybutyryl-CoA dehydrogenase: mmgB (CO731_01746); 3-hydroxyacyl-CoA dehydrogenase / enoyl-CoA hydratase / 3-hydroxybutyryl-CoA epimerase: fadJ.
* 3-Oxoadipyl-CoA <=> Succinyl-CoA. Succinyl-CoA + Acetyl-CoA <=> CoA + 3-Oxoadipyl-CoA (R00829, EC 2.3.1.174). Catalysed by 3-oxoadipyl-CoA thiolase: paaJ (CO731_04825).
* Acetate <=> Acetyl-CoA. ATP + Acetate + CoA <=> AMP + Diphosphate + Acetyl-CoA (R00235, EC 6.2.1.1). Catalysed by acetyl-CoA synthetase: acsA_1 (CO731_01196), acsA_3 (CO731_01877).
* Formate + Tetrahydrofolate <=> 10-Formyltetrahydrofolate. Tetrahydrofolate + Formate + ATP <=> ADP + Orthophosphate + 10-Formyltetrahydrofolate (R00943, EC 6.3.4.3). Catalysed by formate--tetrahydrofolate ligase: fhs_1 (CO731_01933), fhs_2 (CO731_02363), fhs_3 (CO731_04995).
* 10-Formyltetrahydrofolate <=> 5,10-Methenyltetrahydrofolate. 5,10-Methenyltetrahydrofolate + H2O <=> 10-Formyltetrahydrofolate + H+ (R01655, EC 3.5.4.9). Catalysed by methylenetetrahydrofolate dehydrogenase (NADP+) / methenyltetrahydrofolate cyclohydrolase: folD_1 (CO731_01934), folD_2 (CO731_04744), folD_3 (CO731_04810), folD_4 (CO731_04994).
* 5,10-Methenyltetrahydrofolate <=> 5,10-Methylenetetrahydrofolate. 5,10-Methylenetetrahydrofolate + NADP+ <=> 5,10-Methenyltetrahydrofolate + NADPH (R01220, EC 1.5.1.5). Catalysed by methylenetetrahydrofolate dehydrogenase (NADP+) / methenyltetrahydrofolate cyclohydrolase: folD_1, folD_2, folD_3, folD_4.
* 5,10-Methylenetetrahydrofolate <=> 5-Methyltetrahydrofolate. 5-Methyltetrahydrofolate + NAD+ <=> 5,10-Methylenetetrahydrofolate + NADH + H+ (R07168, EC 1.5.1.54). Catalysed by methylenetetrahydrofolate reductase (NADH): metF (CO731_02764), yitJ_1 (CO731_02983), CO731_04029.
* 5-Aminopentanal <=> 5-Aminopentanoate. 5-Aminopentanal + NAD+ + H2O <=> 5-Aminopentanoate + NADH + H+ (R12215, EC 1.2.1.19). Catalysed by aminobutyraldehyde dehydrogenase: prr (CO731_02107).
* (2R)-3-Sulfolactate <=> 3-Sulfopyruvate. (2R)-3-Sulfolactate + NAD+ <=> 3-Sulfopyruvate + NADH + H+ (R07136, EC 1.1.1.37). Catalysed by malate dehydrogenase: mdh_2.
* D-Galactonate <=> 2-Dehydro-3-deoxy-D-galactonate. D-Galactonate <=> 2-Dehydro-3-deoxy-D-galactonate + H2O (R03033, EC 4.2.1.6). Catalysed by galactonate dehydratase: dgoD_1 (CO731_02480), dgoD_2 (CO731_05357).
* L-Aspartate <=> 4-Phospho-L-aspartate. ATP + L-Aspartate <=> ADP + 4-Phospho-L-aspartate (R00480, EC 2.7.2.4). Catalysed by aspartate kinase: ask (CO731_01898).
* 4-Phospho-L-aspartate <=> L-Aspartate 4-semialdehyde. L-Aspartate 4-semialdehyde + Orthophosphate + NADP+ <=> 4-Phospho-L-aspartate + NADPH + H+ (R02291, EC 1.2.1.11). Catalysed by aspartate-semialdehyde dehydrogenase: asd2 (CO731_00973).
* Trimethylamine <=> 2-(Methylthio)ethanesulfonate. Trimethylamine + Coenzyme M <=> 2-(Methylthio)ethanesulfonate + Dimethylamine (R09124, EC 2.1.1.250). Catalysed by trimethylamine---corrinoid protein Co-methyltransferase: CO731_02992, CO731_03010, CO731_04104, CO731_05153.
* 3-Oxopropanoate <=> Acetyl-CoA. 3-Oxopropanoate + CoA + NAD+ <=> Acetyl-CoA + CO2 + NADH + H+ (R00705, EC 1.2.1.18, 1.2.1.27). Catalysed by malonate-semialdehyde dehydrogenase (acetylating) / methylmalonate-semialdehyde dehydrogenase: mmsA (CO731_01290).
* 3-Oxopropanoate <=> Acetyl-CoA. 3-Oxopropanoate + CoA + NADP+ <=> Acetyl-CoA + CO2 + NADPH + H+ (R00706, EC 1.2.1.18). Catalysed by malonate-semialdehyde dehydrogenase (acetylating) / methylmalonate-semialdehyde dehydrogenase: mmsA.
* D-Fructose 6-phosphate <=> D-Fructose 1,6-bisphosphate. ATP + D-Fructose 6-phosphate <=> ADP + D-Fructose 1,6-bisphosphate (R00756, EC 2.7.1.11). Catalysed by ATP-dependent phosphofructokinase / diphosphate-dependent phosphofructokinase: pfp (CO731_02003).
* Oxaloacetate <=> Phosphoenolpyruvate. ATP + Oxaloacetate <=> ADP + Phosphoenolpyruvate + CO2 (R00341, EC 4.1.1.49). Catalysed by phosphoenolpyruvate carboxykinase (ATP): pckA (CO731_00902).
* Benzaldehyde <=> Benzoate. Benzaldehyde + NAD+ + H2O <=> Benzoate + NADH + H+ (R01419, EC 1.2.1.28). Catalysed by benzaldehyde dehydrogenase (NAD): xylC.
* (Z)-But-2-ene-1,2,3-tricarboxylate <=> (2S,3R)-3-Hydroxybutane-1,2,3-tricarboxylate. (2S,3R)-3-Hydroxybutane-1,2,3-tricarboxylate <=> (Z)-But-2-ene-1,2,3-tricarboxylate + H2O (R04425, EC 4.2.1.99). Catalysed by aconitate hydratase A / 2-methylisocitrate dehydratase: acnA_1, acnA_2.
* Acetaldehyde <=> Acetate. Acetaldehyde + NAD+ + H2O <=> Acetate + NADH + H+ (R00710, EC 1.2.1.3). Catalysed by aldehyde dehydrogenase (NAD+): aldA (CO731_00458), betB_1 (CO731_01161), ald_1 (CO731_02001), betB_3 (CO731_05188).
* Acetaldehyde <=> Acetate. Acetaldehyde + NADP+ + H2O <=> Acetate + NADPH + H+ (R00711, EC 1.2.1.-). Catalysed by aldehyde dehydrogenase: acoD (CO731_02653).
* Glycolate <=> Glyoxylate. Glycolate + NADP+ <=> Glyoxylate + NADPH + H+ (R00465, EC 1.1.1.79). Catalysed by glyoxylate/hydroxypyruvate reductase: ghrA_1, ghrA_2.
* Glycolate <=> Glyoxylate. Glycolate + Oxygen <=> Glyoxylate + Hydrogen peroxide (R00475, EC 1.1.3.15). Catalysed by glycolate dehydrogenase FAD-linked subunit: CO731_04750; glycolate dehydrogenase FAD-binding subunit: CO731_04748; glycolate dehydrogenase iron-sulfur subunit: lutA (CO731_04746).
* Glycolate <=> Glyoxylate. Glycolate + Acceptor <=> Glyoxylate + Reduced acceptor (R00476, EC 1.1.99.14). Catalysed by glycolate dehydrogenase FAD-linked subunit: CO731_04750; glycolate dehydrogenase FAD-binding subunit: CO731_04748; glycolate dehydrogenase iron-sulfur subunit: lutA.
* Glycolate <=> Glyoxylate. Glycolate + NAD+ <=> Glyoxylate + NADH + H+ (R00717, EC 1.1.1.26). Catalysed by glyoxylate reductase: CO731_00008.
* Fumarate + Acetoacetate <=> 4-Fumarylacetoacetate. Acetoacetate + Fumarate <=> 4-Fumarylacetoacetate + H2O (R01364, EC 3.7.1.2). Catalysed by fumarylacetoacetate (FAA) hydrolase: CO731_04090, CO731_05461.
* (S)-Malate <=> Glyoxylate. (S)-Malate + CoA <=> Acetyl-CoA + H2O + Glyoxylate (R00472, EC 2.3.3.9). Catalysed by malate synthase: glcB_1 (CO731_00046), glcB_3 (CO731_00631), glcB_4 (CO731_05399).
* Pyruvate <=> Phosphoenolpyruvate. ATP + Pyruvate <=> ADP + Phosphoenolpyruvate (R00200, EC 2.7.1.40). Catalysed by pyruvate kinase: ttuE (CO731_01420).
* Phosphonoacetaldehyde <=> Phosphonoacetate. Phosphonoacetaldehyde + NAD+ + H2O <=> Phosphonoacetate + NADH + H+ (R04251, EC 1.2.1.-). Catalysed by phosphonoacetaldehyde dehydrogenase: gapN (CO731_05467).
* Phosphonoacetate <=> Acetate. Phosphonoacetate + H2O <=> Acetate + Orthophosphate (R00318, EC 3.11.1.2). Catalysed by phosphonoacetate hydrolase: phnA (CO731_05468).
* Pyruvate <=> Acetyl-CoA. Pyruvate + CoA + NAD+ <=> Acetyl-CoA + CO2 + NADH + H+ (R00209, EC 1.2.1.104). Catalysed by pyruvate dehydrogenase E1 component subunit alpha: acoA (CO731_03378); pyruvate dehydrogenase E1 component subunit beta: bfmBAB (CO731_03379); dihydrolipoyl dehydrogenase: lpd3 (CO731_01086), lpdV (CO731_01641), lpd_2 (CO731_03383); pyruvate dehydrogenase E2 component (dihydrolipoyllysine-residue acetyltransferase): pdhC (CO731_03380).
* Pyruvate + Succinate semialdehyde <=> 2,4-Dihydroxyhept-2-enedioate. Succinate semialdehyde + Pyruvate <=> 2,4-Dihydroxyhept-2-enedioate (R01647, EC 4.1.2.52). Catalysed by 4-hydroxy-2-oxoheptanedioate aldolase: rhmA (CO731_03074).
* Succinate semialdehyde <=> Succinate. Succinate semialdehyde + NAD+ + H2O <=> Succinate + NADH + H+ (R00713, EC 1.2.1.16). Catalysed by succinate-semialdehyde dehydrogenase / glutarate-semialdehyde dehydrogenase: araE_1, araE_2, gabD_2.
* Succinate semialdehyde <=> Succinate. Succinate semialdehyde + NADP+ + H2O <=> Succinate + NADPH + H+ (R00714, EC 1.2.1.16, 1.2.1.79). Catalysed by succinate-semialdehyde dehydrogenase / glutarate-semialdehyde dehydrogenase: araE_1, araE_2, gabD_2.
* (S)-3-Hydroxybutanoyl-CoA <=> Acetoacetyl-CoA. (S)-3-Hydroxybutanoyl-CoA + NADP+ <=> Acetoacetyl-CoA + NADPH + H+ (R01976, EC 1.1.1.157). Catalysed by 3-hydroxybutyryl-CoA dehydrogenase: mmgB.
* 4-Methylcatechol <=> 3-Methyl-cis,cis-hexadienedioate. 4-Methylcatechol + Oxygen <=> 3-Methyl-cis,cis-hexadienedioate (R05299, EC 1.13.11.1). Catalysed by catechol 1,2-dioxygenase: catA2.
* 3-Methyl-cis,cis-hexadienedioate <=> 3-Methylmuconolactone (R09229, EC 5.5.1.1). Catalysed by muconate cycloisomerase: catB_1, catB_2, catB_3.
* Oxaloacetate + Glycine <=> Glyoxylate + L-Aspartate. Glycine + Oxaloacetate <=> Glyoxylate + L-Aspartate (R00373, EC 2.6.1.35). Catalysed by glycine---oxaloacetate transaminase: CO731_00756.
* L-Glutamate <=> L-Glutamine. 2 L-Glutamate + NADP+ <=> L-Glutamine + 2-Oxoglutarate + NADPH + H+ (R00114, EC 1.4.1.13). Catalysed by glutamate synthase (NADPH) large chain: gltB_1; glutamate synthase (NADPH) small chain: gltB_2.
* L-Glutamate <=> 2-Oxoglutarate. L-Glutamate + NAD+ + H2O <=> 2-Oxoglutarate + Ammonia + NADH + H+ (R00243, EC 1.4.1.2). Catalysed by glutamate dehydrogenase: gdhB (CO731_01187).
* 2-Oxoglutarate <=> Succinyl-CoA. 2-Oxoglutarate + CoA + NAD+ <=> Succinyl-CoA + CO2 + NADH + H+ (R08549, EC 1.2.1.105). Catalysed by 2-oxoglutarate dehydrogenase E1 component: sucA (CO731_01079); dihydrolipoyl dehydrogenase: lpd3, lpdV, lpd_2; 2-oxoglutarate dehydrogenase E2 component (dihydrolipoamide succinyltransferase): sucB (CO731_01080).
* 4-Aminobutanoate <=> Succinate semialdehyde. 4-Aminobutanoate + 2-Oxoglutarate <=> Succinate semialdehyde + L-Glutamate (R01648, EC 2.6.1.19). Catalysed by 4-aminobutyrate aminotransferase: puuE (CO731_00486).
* 4-Aminobutanoate <=> Succinate semialdehyde. 4-Aminobutanoate + Pyruvate <=> Succinate semialdehyde + L-Alanine (R10178, EC 2.6.1.96). Catalysed by 4-aminobutyrate---pyruvate transaminase: tpa (CO731_00574).
* L-Glutamate <=> L-Glutamyl-tRNA(Glu). tRNA(Glu) + L-Glutamate + ATP <=> L-Glutamyl-tRNA(Glu) + Diphosphate + AMP (R05578, EC 6.1.1.17). Catalysed by glutamyl-tRNA synthetase: gltX1_2 (CO731_03278), gltX (CO731_03358).
* (S)-4-Amino-5-oxopentanoate <=> 5-Aminolevulinate. 5-Aminolevulinate <=> (S)-4-Amino-5-oxopentanoate (R02272, EC 5.4.3.8). Catalysed by glutamate-1-semialdehyde 2,1-aminomutase: hemL2 (CO731_02047).
* 5-Aminolevulinate <=> Porphobilinogen. 2 5-Aminolevulinate <=> Porphobilinogen + 2 H2O (R00036, EC 4.2.1.24). Catalysed by porphobilinogen synthase: hemB (CO731_03976).
* Porphobilinogen <=> Hydroxymethylbilane. 4 Porphobilinogen + H2O <=> Hydroxymethylbilane + 4 Ammonia (R00084, EC 2.5.1.61). Catalysed by hydroxymethylbilane synthase: hemC (CO731_01137).
* Hydroxymethylbilane <=> Uroporphyrinogen III. Hydroxymethylbilane <=> Uroporphyrinogen III + H2O (R03165, EC 4.2.1.75). Catalysed by uroporphyrinogen-III synthase: CO731_01138.
* Uroporphyrinogen III <=> Precorrin 2. 2 S-Adenosyl-L-methionine + Uroporphyrinogen III <=> 2 S-Adenosyl-L-homocysteine + Precorrin 2 (R03194, EC 2.1.1.107). Catalysed by uroporphyrin-III C-methyltransferase / precorrin-2 dehydrogenase / sirohydrochlorin ferrochelatase: cysG (CO731_00236); uroporphyrin-III C-methyltransferase: cobA (CO731_02895).
* Precorrin 2 <=> Sirohydrochlorin. Precorrin 2 + NAD+ <=> Sirohydrochlorin + NADH + H+ (R03947, EC 1.3.1.76). Catalysed by uroporphyrin-III C-methyltransferase / precorrin-2 dehydrogenase / sirohydrochlorin ferrochelatase: cysG.
* Isocitrate <=> Glyoxylate. Isocitrate <=> Succinate + Glyoxylate (R00479, EC 4.1.3.1). Catalysed by isocitrate/methylisocitrate lyase: CO731_01951, icl (CO731_04791).
* Isocitrate <=> 2-Oxoglutarate. Isocitrate + NAD+ <=> 2-Oxoglutarate + CO2 + NADH + H+ (R00709, EC 1.1.1.41). Catalysed by isocitrate dehydrogenase (NAD+): hicd (CO731_01869).
* 3-Phospho-D-glycerate <=> 3-Phosphonooxypyruvate. 3-Phospho-D-glycerate + NAD+ <=> 3-Phosphonooxypyruvate + NADH + H+ (R01513, EC 1.1.1.95). Catalysed by D-3-phosphoglycerate dehydrogenase / 2-oxoglutarate reductase: slcC (CO731_00587), serA (CO731_01345).
* Glycerone phosphate <=> Methylglyoxal. Glycerone phosphate <=> Methylglyoxal + Orthophosphate (R01016, EC 4.2.3.3). Catalysed by methylglyoxal synthase: mgsA (CO731_00791).
* D-Fructose 6-phosphate <=> D-Erythrose 4-phosphate. D-Fructose 6-phosphate + Orthophosphate <=> Acetyl phosphate + D-Erythrose 4-phosphate + H2O (R00761, EC 4.1.2.22). Catalysed by xylulose-5-phosphate/fructose-6-phosphate phosphoketolase: xpkA (CO731_03216).
* D-Fructose 6-phosphate <=> D-Fructose 1,6-bisphosphate. Diphosphate + D-Fructose 6-phosphate <=> Orthophosphate + D-Fructose 1,6-bisphosphate (R00764, EC 2.7.1.90). Catalysed by ATP-dependent phosphofructokinase / diphosphate-dependent phosphofructokinase: pfp.
* D-Ribose 5-phosphate <=> 5-Phospho-alpha-D-ribose 1-diphosphate. ATP + D-Ribose 5-phosphate <=> AMP + 5-Phospho-alpha-D-ribose 1-diphosphate (R01049, EC 2.7.6.1). Catalysed by ribose-phosphate pyrophosphokinase: prs (CO731_02424).
* D-Lysine <=> 6-Amino-2-oxohexanoate. D-Lysine + 2-Oxo acid <=> 6-Amino-2-oxohexanoate + D-Amino acid (R02851, EC 2.6.1.21). Catalysed by D-alanine transaminase: dat (CO731_03395).
* L-Serine <=> O-Acetyl-L-serine. L-Serine + Acetyl-CoA <=> O-Acetyl-L-serine + CoA (R00586, EC 2.3.1.30). Catalysed by serine O-acetyltransferase: cysE (CO731_03803).
* Hydrogen sulfide + O-Acetyl-L-serine <=> Acetate + L-Cysteine. O-Acetyl-L-serine + Hydrogen sulfide <=> L-Cysteine + Acetate (R00897, EC 2.5.1.47). Catalysed by cysteine synthase: cysK1 (CO731_00072), cysK_2 (CO731_03635).
* L-Serine <=> 5,10-Methylenetetrahydromethanopterin. L-Serine + 5,6,7,8-Tetrahydromethanopterin <=> 5,10-Methylenetetrahydromethanopterin + Glycine + H2O (R09099, EC 2.1.2.1). Catalysed by glycine hydroxymethyltransferase: glyA1_1, glyA1_2, glyA1_3.
* 2-Phospho-D-glycerate <=> 3-Phospho-D-glycerate (R01518, EC 5.4.2.11). Catalysed by 2,3-bisphosphoglycerate-dependent phosphoglycerate mutase: gpmA_1 (CO731_00795), gpmA_2 (CO731_04719).
* alpha-D-Glucose 6-phosphate <=> beta-D-Fructose 6-phosphate (R02740, EC 5.3.1.9). Catalysed by glucose-6-phosphate isomerase: pgi.
* Toluate <=> cis-1,2-Dihydroxy-4-methylcyclohexa-3,5-diene-1-carboxylate. Toluate + Oxygen + NADPH + H+ <=> cis-1,2-Dihydroxy-4-methylcyclohexa-3,5-diene-1-carboxylate + NADP+ (R05291, EC 1.14.12.-). Catalysed by benzoate/toluate 1,2-dioxygenase subunit alpha: cbdA; benzoate/toluate 1,2-dioxygenase subunit beta: cbdB; benzoate/toluate 1,2-dioxygenase reductase component: benC.
* cis-1,2-Dihydroxy-4-methylcyclohexa-3,5-diene-1-carboxylate <=> 4-Methylcatechol. cis-1,2-Dihydroxy-4-methylcyclohexa-3,5-diene-1-carboxylate + NADP+ <=> 4-Methylcatechol + CO2 + NADPH + H+ (R05293, EC 1.3.1.67). Catalysed by dihydroxycyclohexadiene carboxylate dehydrogenase: ydaD.
* Homogentisate <=> 4-Maleylacetoacetate. Homogentisate + Oxygen <=> 4-Maleylacetoacetate (R02519, EC 1.13.11.5). Catalysed by homogentisate 1,2-dioxygenase: hmgA (CO731_05460).
* 4-Maleylacetoacetate <=> 4-Fumarylacetoacetate (R03181, EC 5.2.1.2). Catalysed by maleylacetoacetate isomerase: nagL (CO731_05462).
* 3-Fumarylpyruvate <=> Fumarate + Pyruvate. 3-Fumarylpyruvate + H2O <=> Fumarate + Pyruvate (R01085, EC 3.7.1.20). Catalysed by fumarylpyruvate hydrolase: nagK_2 (CO731_03082).
* 3,4-Dihydroxybenzoate <=> 3-Carboxy-cis,cis-muconate. 3,4-Dihydroxybenzoate + Oxygen <=> 3-Carboxy-cis,cis-muconate (R01631, EC 1.13.11.3). Catalysed by protocatechuate 3,4-dioxygenase, alpha subunit: pcaG (CO731_00568); protocatechuate 3,4-dioxygenase, beta subunit: pcaH (CO731_00569).
* Formate <=> CO2. Formate + NAD+ <=> H+ + CO2 + NADH (R00519, EC 1.17.1.9). Catalysed by formate dehydrogenase: CO731_04283; formate dehydrogenase major subunit: CO731_05167; formate dehydrogenase iron-sulfur subunit: hndC (CO731_05166); formate dehydrogenase subunit delta: CO731_05169; formate dehydrogenase subunit gamma: hndA (CO731_05165).
* 4-Hydroxybenzoate <=> 3,4-Dihydroxybenzoate. 4-Hydroxybenzoate + Oxygen + NADPH + H+ <=> 3,4-Dihydroxybenzoate + NADP+ + H2O (R01298, EC 1.14.13.2). Catalysed by p-hydroxybenzoate 3-monooxygenase: pobA (CO731_00566).
* 4-Hydroxybenzoate <=> 4-Hydroxybenzoyl-CoA. 4-Hydroxybenzoyl-CoA + H2O <=> 4-Hydroxybenzoate + CoA (R01301, EC 3.1.2.23). Catalysed by 4-hydroxybenzoyl-CoA thioesterase: CO731_05565.
* Benzoate <=> (1R,6S)-1,6-Dihydroxycyclohexa-2,4-diene-1-carboxylate. Benzoate + NADPH + H+ + Oxygen <=> (1R,6S)-1,6-Dihydroxycyclohexa-2,4-diene-1-carboxylate + NADP+ (R05622, EC 1.14.12.10). Catalysed by benzoate/toluate 1,2-dioxygenase subunit alpha: cbdA; benzoate/toluate 1,2-dioxygenase subunit beta: cbdB; benzoate/toluate 1,2-dioxygenase reductase component: benC.
* 2,3-Dihydroxytoluene <=> 2-Hydroxy-6-keto-2,4-heptadienoate. 2,3-Dihydroxytoluene + Oxygen <=> 2-Hydroxy-6-keto-2,4-heptadienoate (R04089, EC 1.13.11.2). Catalysed by catechol 2,3-dioxygenase: catE.
* 6-Hydroxynicotinate <=> 6-Oxo-1,4,5,6-tetrahydronicotinate. 6-Hydroxynicotinate + Reduced ferredoxin <=> 6-Oxo-1,4,5,6-tetrahydronicotinate + Oxidized ferredoxin (R03164, EC 1.3.7.1). Catalysed by 6-hydroxynicotinate reductase: hnr (CO731_00454).
* Formaldehyde <=> S-(Hydroxymethyl)glutathione. Glutathione + Formaldehyde <=> S-(Hydroxymethyl)glutathione (R06982, EC 4.4.1.22). Catalysed by S-(hydroxymethyl)glutathione synthase: gfa_1 (CO731_01953), gfa_2 (CO731_02450).
* S-(Hydroxymethyl)glutathione <=> S-Formylglutathione. S-(Hydroxymethyl)glutathione + NAD+ <=> S-Formylglutathione + NADH + H+ (R06983, EC 1.1.1.284). Catalysed by S-(hydroxymethyl)glutathione dehydrogenase / alcohol dehydrogenase: flhA_1 (CO731_01630), flhA_2 (CO731_01952), flhA_4 (CO731_03658).
* S-Formylglutathione <=> Formate. S-Formylglutathione + H2O <=> Formate + Glutathione (R00527, EC 3.1.2.12). Catalysed by S-formylglutathione hydrolase: fghA (CO731_01631).
* Methylamine <=> N-Methyl-L-glutamate. Methylamine + L-Glutamate <=> Ammonia + N-Methyl-L-glutamate (R01586, EC 2.1.1.21). Catalysed by methylamine---glutamate N-methyltransferase subunit A: glmS_2 (CO731_05431); methylamine---glutamate N-methyltransferase subunit B: CO731_05432; methylamine---glutamate N-methyltransferase subunit C: gltA_2 (CO731_05433).
* N-Methyl-L-glutamate <=> Formaldehyde. N-Methyl-L-glutamate + Acceptor + H2O <=> L-Glutamate + Formaldehyde + Reduced acceptor (R00609, EC 1.5.99.5). Catalysed by methylglutamate dehydrogenase subunit A: soxB_3 (CO731_02962), soxB_5 (CO731_05435); methylglutamate dehydrogenase subunit B: CO731_02961, CO731_05436; methylglutamate dehydrogenase subunit C: gcvT_7 (CO731_02960), gcvT_18 (CO731_05437); methylglutamate dehydrogenase subunit D: CO731_02959, CO731_05438.
* 3-Hydroxybenzaldehyde <=> 3-Hydroxybenzoate. 3-Hydroxybenzaldehyde + NAD+ + H2O <=> 3-Hydroxybenzoate + NADH + H+ (R07667, EC 1.2.1.28). Catalysed by benzaldehyde dehydrogenase (NAD): xylC.
* 4-Hydroxybenzaldehyde <=> 4-Hydroxybenzoate. 4-Hydroxybenzaldehyde + NAD+ + H2O <=> 4-Hydroxybenzoate + NADH + H+ (R01293, EC 1.2.1.28). Catalysed by benzaldehyde dehydrogenase (NAD): xylC.
* 2-Dehydro-3-deoxy-D-gluconate <=> (4S)-4,6-Dihydroxy-2,5-dioxohexanoate. 2-Dehydro-3-deoxy-D-gluconate + NAD+ <=> (4S)-4,6-Dihydroxy-2,5-dioxohexanoate + NADH + H+ (R01542, EC 1.1.1.127). Catalysed by 2-dehydro-3-deoxy-D-gluconate 5-dehydrogenase: kduD_2 (CO731_01971).
* L-Aspartate 4-semialdehyde <=> (2S,4S)-4-Hydroxy-2,3,4,5-tetrahydrodipicolinate. L-Aspartate 4-semialdehyde + Pyruvate <=> (2S,4S)-4-Hydroxy-2,3,4,5-tetrahydrodipicolinate + H2O (R10147, EC 4.3.3.7). Catalysed by 4-hydroxy-tetrahydrodipicolinate synthase: dapA_1 (CO731_00596), yagE_1 (CO731_02609), dapA_3 (CO731_04308).
* 3-Hydroxypimeloyl-CoA <=> 3-Oxopimeloyl-CoA. 3-Hydroxypimeloyl-CoA + NAD+ <=> 3-Oxopimeloyl-CoA + NADH + H+ (R05305, EC 1.1.1.35). Catalysed by 3-hydroxyacyl-CoA dehydrogenase / enoyl-CoA hydratase / 3-hydroxybutyryl-CoA epimerase: fadJ; 3-hydroxyacyl-CoA dehydrogenase: fadB_3.
* Xanthine <=> Urate. Xanthine + NAD+ + H2O <=> Urate + NADH + H+ (R02103, EC 1.17.1.4). Catalysed by xanthine dehydrogenase small subunit: pucE (CO731_02032); xanthine dehydrogenase large subunit: xdhA (CO731_02033).
* 5-Hydroxyisourate <=> 5-Hydroxy-2-oxo-4-ureido-2,5-dihydro-1H-imidazole-5-carboxylate. 5-Hydroxyisourate + H2O <=> 5-Hydroxy-2-oxo-4-ureido-2,5-dihydro-1H-imidazole-5-carboxylate (R06601, EC 3.5.2.17). Catalysed by 5-hydroxyisourate hydrolase: pucM (CO731_02031).
* (S)-Allantoin <=> Allantoate. (S)-Allantoin + H2O <=> Allantoate (R02425, EC 3.5.2.5). Catalysed by allantoinase: allB (CO731_00700); allantoinase: uao_1 (CO731_00629), uao_2 (CO731_02030), CO731_05525.
* Urea <=> HCO3- + Ammonia. Urea + 2 H2O <=> HCO3- + 2 Ammonia (R13420, EC 3.5.1.5). Catalysed by urease subunit alpha: ureC1 (CO731_00422), ureC_1 (CO731_01941), ureC_2 (CO731_04510); urease subunit beta: ureB1 (CO731_00421); urease subunit gamma: ureA_1 (CO731_00419); urease subunit gamma/beta: ureA_2 (CO731_01940), ureA_3 (CO731_04511).
* Ammonia <=> L-Glutamine. ATP + L-Glutamate + Ammonia <=> ADP + Orthophosphate + L-Glutamine (R00253, EC 6.3.1.2). Catalysed by glutamine synthetase: puuA_1 (CO731_02046), glnA_1 (CO731_02095), glnII (CO731_03403), glnA_2 (CO731_03408), puuA_2 (CO731_04795), glnT (CO731_05434).
* (S)-Ureidoglycine <=> (S)-Ureidoglycolate. (S)-Ureidoglycine + H2O <=> (S)-Ureidoglycolate + Ammonia (R05554, EC 3.5.3.26). Catalysed by (S)-ureidoglycine aminohydrolase: CO731_02029.
* (S)-Allantoin <=> (R)(-)-Allantoin (R03925, EC 5.1.99.3). Catalysed by allantoin racemase: CO731_00627, CO731_01241.
* Urate <=> 5-Hydroxyisourate. Urate + NADH + H+ + Oxygen <=> 5-Hydroxyisourate + NAD+ + H2O (R09514, EC 1.14.13.113). Catalysed by FAD-dependent urate hydroxylase: CO731_00347, CO731_05352.
* Acrylic acid <=> Propenoyl-CoA. Acetyl-CoA + Acrylic acid <=> Acetate + Propenoyl-CoA (R05509, EC 2.8.3.12). Catalysed by glutaconate CoA-transferase, subunit A: catI (CO731_04827); glutaconate CoA-transferase, subunit B: catJ (CO731_04826).
* Acrylic acid <=> Acrylamide. Acrylic acid + Ammonia <=> Acrylamide + H2O (R05551, EC 3.5.1.4). Catalysed by amidase: gatA_1 (CO731_02173), gatA_3 (CO731_05408), bbdA (CO731_05681).
* Acrylamide <=> Acrylonitrile. Acrylamide <=> Acrylonitrile + H2O (R05379, EC 4.2.1.84). Catalysed by nitrile hydratase subunit alpha: nhhA (CO731_02859); nitrile hydratase subunit beta: nthB (CO731_02860).
* 3'-Phosphoadenylyl sulfate <=> Adenylyl sulfate. 3'-Phosphoadenylyl sulfate + H2O <=> Adenylyl sulfate + Orthophosphate (R00508, EC 3.1.3.7). Catalysed by 3'(2'), 5'-bisphosphate nucleotidase: cysQ (CO731_04486).
* Sulfite <=> Sulfate. Sulfite + Quinone + H2O <=> Sulfate + Hydroquinone (R11487, EC 1.8.5.6). Catalysed by sulfite dehydrogenase (quinone) subunit SoeA: ttrA (CO731_03034); sulfite dehydrogenase (quinone) subunit SoeB: ttrB (CO731_03035).
